LYSINE METABOLISM in an organism or community that the file does not name
Subsystem of AUG15_reduced_model_CF_ZeLa_P4_Bio144 (LewisLabUCSD/iCHO3K), a genome-scale metabolic model of an organism or community that the file does not name. It holds 5 reactions and 8 genes.

1. Delta-1-Piperideine-6-carboxylate dehydrogenase (THP2CDH)
   h2o + NAD+ + 2,3,4,5-tetrahydropyridine-2-carboxylate ⇌ 2 H+ + NADH + l 2 aminoadipate 6 semialdehyde c6h11no3  (cytosol)
   Genes: Aldh7a1

2. AAPSAS
   H+ + h2o + 2,3,4,5-tetrahydropyridine-2-carboxylate ⇌ l 2 aminoadipate 6 semialdehyde c6h11no3  (cytosol)
   Genes: Aldh7a1

3. 2-Oxoadipate:lipoamde 2-oxidoreductase(decarboxylating and acceptor-succinylating) (mitochondria) (2OXOADOXm), EC 1.2.1.52, 1.2.4.2, 1.8.1.4
   CoA + NAD+ + 2 oxoadipate c6h6o5 → NADH + co2 + glutaryl coenzyme a  (mitochondrion)
   Genes: (Ogdh and Dlst and Dld) or (Ogdhl and Dlst and Dld) or (Dhtkd1 and Dlst and Dld)

4. N6-(L-1,3-Dicarboxypropyl)-L-lysine:NAD+ oxidoreductase; N6-(L-1,3-Dicarboxypropyl)-L-lysine:NAD+ oxidoreductase (L-glutamate-forming) Lysine degradation EC:1.5.1.9 (r0525)
   h2o + NAD+ + l-saccharopinate(1-) ⇌ H+ + l-glutamate(1-) + NADH + l 2 aminoadipate 6 semialdehyde c6h11no3  (mitochondrion)
   Genes: Sccpdh or Aass

5. saccharopine dehydrogenase (NAD, L-glutamate forming), mitochondrial (SACCD4m), EC 1.5.1.10, 1.5.1.9
   h2o + NADP+ + l-saccharopinate(1-) → H+ + l-glutamate(1-) + NADPH + l 2 aminoadipate 6 semialdehyde c6h11no3  (mitochondrion)
   Genes: Sccpdh or Aass